# Fatty acid metabolism - Sarcophilus harrisii (Tasmanian devil)
KEGG pathway shr01212
Organism: Sarcophilus harrisii (Tasmanian devil) (Eukaryotes > Animals > Mammals > other Metatheria)
The steps and any description are KEGG's general ones. This genome's genes are matched to them by orthology.
Class: Pathway map

beta-Oxidation (module M00087, complete in this genome):
1. Palmitoyl-CoA => trans-Hexadec-2-enoyl-CoA. Palmitoyl-CoA + FAD <=> trans-Hexadec-2-enoyl-CoA + FADH2 (R01279, EC 1.3.3.6, 1.3.8.7, 1.3.8.8, 1.3.8.9). Catalysed by acyl-CoA oxidase: 100926515, 100926778, ACOX1 (105750394); acyl-CoA dehydrogenase: ACADM (100927873); long-chain-acyl-CoA dehydrogenase: ACADL (100914644); very long chain acyl-CoA dehydrogenase: 100925698, ACADVL (100931501).
2. trans-Hexadec-2-enoyl-CoA <=> (S)-3-Hydroxyhexadecanoyl-CoA. (S)-3-Hydroxyhexadecanoyl-CoA <=> trans-Hexadec-2-enoyl-CoA + H2O (R04738, EC 4.2.1.17). Catalysed by enoyl-CoA hydratase: ECHS1 (100934811); enoyl-CoA hydratase / 3-hydroxyacyl-CoA dehydrogenase / 3,2-trans-enoyl-CoA isomerase: EHHADH (100913272); enoyl-CoA hydratase / long-chain 3-hydroxyacyl-CoA dehydrogenase: HADHA (100928252).
3. (S)-3-Hydroxyhexadecanoyl-CoA <=> 3-Oxopalmitoyl-CoA. (S)-3-Hydroxyhexadecanoyl-CoA + NAD+ <=> 3-Oxopalmitoyl-CoA + NADH + H+ (R04737, EC 1.1.1.211, 1.1.1.35). Catalysed by 3-hydroxyacyl-CoA dehydrogenase: HADH (100933168); enoyl-CoA hydratase / 3-hydroxyacyl-CoA dehydrogenase / 3,2-trans-enoyl-CoA isomerase: EHHADH; enoyl-CoA hydratase / long-chain 3-hydroxyacyl-CoA dehydrogenase: HADHA.
4. 3-Oxopalmitoyl-CoA <=> Tetradecanoyl-CoA + Acetyl-CoA. Tetradecanoyl-CoA + Acetyl-CoA <=> CoA + 3-Oxopalmitoyl-CoA (R03991, EC 2.3.1.16). Catalysed by acetyl-CoA acyltransferase 2: ACAA2 (100919041); acetyl-CoA acyltransferase: HADHB (100926185); acetyl-CoA acyltransferase 1: ACAA1 (100932858).
5. Tetradecanoyl-CoA => trans-Tetradec-2-enoyl-CoA. Tetradecanoyl-CoA + FAD <=> trans-Tetradec-2-enoyl-CoA + FADH2 (R03990, EC 1.3.3.6, 1.3.8.7, 1.3.8.8, 1.3.8.9). Catalysed by acyl-CoA oxidase: 100926515, 100926778, ACOX1; acyl-CoA dehydrogenase: ACADM; long-chain-acyl-CoA dehydrogenase: ACADL; very long chain acyl-CoA dehydrogenase: 100925698, ACADVL.
6. trans-Tetradec-2-enoyl-CoA <=> (S)-3-Hydroxytetradecanoyl-CoA. (S)-3-Hydroxytetradecanoyl-CoA <=> trans-Tetradec-2-enoyl-CoA + H2O (R04740, EC 4.2.1.17). Catalysed by enoyl-CoA hydratase: ECHS1; enoyl-CoA hydratase / 3-hydroxyacyl-CoA dehydrogenase / 3,2-trans-enoyl-CoA isomerase: EHHADH; enoyl-CoA hydratase / long-chain 3-hydroxyacyl-CoA dehydrogenase: HADHA.
7. (S)-3-Hydroxytetradecanoyl-CoA <=> 3-Oxotetradecanoyl-CoA. (S)-3-Hydroxytetradecanoyl-CoA + NAD+ <=> 3-Oxotetradecanoyl-CoA + NADH (R04739, EC 1.1.1.211, 1.1.1.35). Catalysed by 3-hydroxyacyl-CoA dehydrogenase: HADH; enoyl-CoA hydratase / 3-hydroxyacyl-CoA dehydrogenase / 3,2-trans-enoyl-CoA isomerase: EHHADH; enoyl-CoA hydratase / long-chain 3-hydroxyacyl-CoA dehydrogenase: HADHA.
8. 3-Oxotetradecanoyl-CoA <=> Lauroyl-CoA + Acetyl-CoA. Lauroyl-CoA + Acetyl-CoA <=> CoA + 3-Oxotetradecanoyl-CoA (R03858, EC 2.3.1.16). Catalysed by acetyl-CoA acyltransferase 2: ACAA2; acetyl-CoA acyltransferase: HADHB; acetyl-CoA acyltransferase 1: ACAA1.
9. Lauroyl-CoA => 2-trans-Dodecenoyl-CoA. Lauroyl-CoA + FAD <=> 2-trans-Dodecenoyl-CoA + FADH2 (R03857, EC 1.3.3.6, 1.3.8.7, 1.3.8.8). Catalysed by acyl-CoA oxidase: 100926515, 100926778, ACOX1; acyl-CoA dehydrogenase: ACADM; long-chain-acyl-CoA dehydrogenase: ACADL.
10. 2-trans-Dodecenoyl-CoA <=> (S)-3-Hydroxydodecanoyl-CoA. (S)-3-Hydroxydodecanoyl-CoA <=> 2-trans-Dodecenoyl-CoA + H2O (R04170, EC 4.2.1.17). Catalysed by enoyl-CoA hydratase: ECHS1; enoyl-CoA hydratase / 3-hydroxyacyl-CoA dehydrogenase / 3,2-trans-enoyl-CoA isomerase: EHHADH; enoyl-CoA hydratase / long-chain 3-hydroxyacyl-CoA dehydrogenase: HADHA.
11. (S)-3-Hydroxydodecanoyl-CoA <=> 3-Oxododecanoyl-CoA. (S)-3-Hydroxydodecanoyl-CoA + NAD+ <=> 3-Oxododecanoyl-CoA + NADH + H+ (R04741, EC 1.1.1.211, 1.1.1.35). Catalysed by 3-hydroxyacyl-CoA dehydrogenase: HADH; enoyl-CoA hydratase / 3-hydroxyacyl-CoA dehydrogenase / 3,2-trans-enoyl-CoA isomerase: EHHADH; enoyl-CoA hydratase / long-chain 3-hydroxyacyl-CoA dehydrogenase: HADHA.
12. 3-Oxododecanoyl-CoA <=> Decanoyl-CoA + Acetyl-CoA. Decanoyl-CoA + Acetyl-CoA <=> CoA + 3-Oxododecanoyl-CoA (R04742, EC 2.3.1.16). Catalysed by acetyl-CoA acyltransferase 2: ACAA2; acetyl-CoA acyltransferase: HADHB; acetyl-CoA acyltransferase 1: ACAA1.
13. Decanoyl-CoA => trans-Dec-2-enoyl-CoA. Decanoyl-CoA + FAD <=> trans-Dec-2-enoyl-CoA + FADH2 (R04754, EC 1.3.3.6, 1.3.8.7, 1.3.8.8). Catalysed by acyl-CoA oxidase: 100926515, 100926778, ACOX1; acyl-CoA dehydrogenase: ACADM; long-chain-acyl-CoA dehydrogenase: ACADL.
14. trans-Dec-2-enoyl-CoA <=> (S)-Hydroxydecanoyl-CoA. (S)-Hydroxydecanoyl-CoA <=> trans-Dec-2-enoyl-CoA + H2O (R04744, EC 4.2.1.17). Catalysed by enoyl-CoA hydratase: ECHS1; enoyl-CoA hydratase / 3-hydroxyacyl-CoA dehydrogenase / 3,2-trans-enoyl-CoA isomerase: EHHADH; enoyl-CoA hydratase / long-chain 3-hydroxyacyl-CoA dehydrogenase: HADHA.
15. (S)-Hydroxydecanoyl-CoA <=> 3-Oxodecanoyl-CoA. (S)-Hydroxydecanoyl-CoA + NAD+ <=> 3-Oxodecanoyl-CoA + NADH + H+ (R04743, EC 1.1.1.211, 1.1.1.35). Catalysed by 3-hydroxyacyl-CoA dehydrogenase: HADH; enoyl-CoA hydratase / 3-hydroxyacyl-CoA dehydrogenase / 3,2-trans-enoyl-CoA isomerase: EHHADH; enoyl-CoA hydratase / long-chain 3-hydroxyacyl-CoA dehydrogenase: HADHA.
16. 3-Oxodecanoyl-CoA <=> Octanoyl-CoA + Acetyl-CoA. Octanoyl-CoA + Acetyl-CoA <=> CoA + 3-Oxodecanoyl-CoA (R03778, EC 2.3.1.16). Catalysed by acetyl-CoA acyltransferase 2: ACAA2; acetyl-CoA acyltransferase: HADHB; acetyl-CoA acyltransferase 1: ACAA1.
17. Octanoyl-CoA => trans-Oct-2-enoyl-CoA. Octanoyl-CoA + FAD <=> trans-Oct-2-enoyl-CoA + FADH2 (R03777, EC 1.3.3.6, 1.3.8.7, 1.3.8.8). Catalysed by acyl-CoA oxidase: 100926515, 100926778, ACOX1; acyl-CoA dehydrogenase: ACADM; long-chain-acyl-CoA dehydrogenase: ACADL.
18. trans-Oct-2-enoyl-CoA <=> (S)-3-Hydroxyoctanoyl-CoA. (S)-3-Hydroxyoctanoyl-CoA <=> trans-Oct-2-enoyl-CoA + H2O (R04746, EC 4.2.1.17). Catalysed by enoyl-CoA hydratase: ECHS1; enoyl-CoA hydratase / 3-hydroxyacyl-CoA dehydrogenase / 3,2-trans-enoyl-CoA isomerase: EHHADH; enoyl-CoA hydratase / long-chain 3-hydroxyacyl-CoA dehydrogenase: HADHA.
19. (S)-3-Hydroxyoctanoyl-CoA <=> 3-Oxooctanoyl-CoA. (S)-3-Hydroxyoctanoyl-CoA + NAD+ <=> 3-Oxooctanoyl-CoA + NADH + H+ (R04745, EC 1.1.1.211, 1.1.1.35). Catalysed by 3-hydroxyacyl-CoA dehydrogenase: HADH; enoyl-CoA hydratase / 3-hydroxyacyl-CoA dehydrogenase / 3,2-trans-enoyl-CoA isomerase: EHHADH; enoyl-CoA hydratase / long-chain 3-hydroxyacyl-CoA dehydrogenase: HADHA.
20. 3-Oxooctanoyl-CoA <=> Hexanoyl-CoA + Acetyl-CoA. Hexanoyl-CoA + Acetyl-CoA <=> CoA + 3-Oxooctanoyl-CoA (R04747, EC 2.3.1.16). Catalysed by acetyl-CoA acyltransferase 2: ACAA2; acetyl-CoA acyltransferase: HADHB; acetyl-CoA acyltransferase 1: ACAA1.
21. Hexanoyl-CoA => trans-Hex-2-enoyl-CoA. Hexanoyl-CoA + FAD <=> trans-Hex-2-enoyl-CoA + FADH2 (R04751, EC 1.3.3.6, 1.3.8.1, 1.3.8.5, 1.3.8.7, 1.3.8.8). Catalysed by acyl-CoA oxidase: 100926515, 100926778, ACOX1; butyryl-CoA dehydrogenase: ACADS (100917746); acyl-CoA dehydrogenase: ACADM; long-chain-acyl-CoA dehydrogenase: ACADL; short-chain 2-methylacyl-CoA dehydrogenase: ACADSB (100925751).
22. trans-Hex-2-enoyl-CoA <=> (S)-Hydroxyhexanoyl-CoA. (S)-Hydroxyhexanoyl-CoA <=> trans-Hex-2-enoyl-CoA + H2O (R04749, EC 4.2.1.17). Catalysed by enoyl-CoA hydratase: ECHS1; enoyl-CoA hydratase / 3-hydroxyacyl-CoA dehydrogenase / 3,2-trans-enoyl-CoA isomerase: EHHADH; enoyl-CoA hydratase / long-chain 3-hydroxyacyl-CoA dehydrogenase: HADHA.
23. (S)-Hydroxyhexanoyl-CoA <=> 3-Oxohexanoyl-CoA. (S)-Hydroxyhexanoyl-CoA + NAD+ <=> 3-Oxohexanoyl-CoA + NADH + H+ (R04748, EC 1.1.1.211, 1.1.1.35). Catalysed by 3-hydroxyacyl-CoA dehydrogenase: HADH; enoyl-CoA hydratase / 3-hydroxyacyl-CoA dehydrogenase / 3,2-trans-enoyl-CoA isomerase: EHHADH; enoyl-CoA hydratase / long-chain 3-hydroxyacyl-CoA dehydrogenase: HADHA.
24. 3-Oxohexanoyl-CoA <=> Butanoyl-CoA + Acetyl-CoA. Acetyl-CoA + Butanoyl-CoA <=> CoA + 3-Oxohexanoyl-CoA (R01177, EC 2.3.1.16, 2.3.1.9). Catalysed by acetyl-CoA C-acetyltransferase: ACAT2 (100913429), ACAT1 (100925426); acetyl-CoA acyltransferase 2: ACAA2; acetyl-CoA acyltransferase: HADHB; acetyl-CoA acyltransferase 1: ACAA1.
25. Butanoyl-CoA <=> Crotonoyl-CoA. Butanoyl-CoA + FAD <=> FADH2 + Crotonoyl-CoA (R01175, EC 1.3.3.6, 1.3.8.1, 1.3.8.7). Catalysed by acyl-CoA oxidase: 100926515, 100926778, ACOX1; butyryl-CoA dehydrogenase: ACADS; acyl-CoA dehydrogenase: ACADM; short-chain 2-methylacyl-CoA dehydrogenase: ACADSB.
26. Crotonoyl-CoA <=> (S)-3-Hydroxybutanoyl-CoA. (S)-3-Hydroxybutanoyl-CoA <=> Crotonoyl-CoA + H2O (R03026, EC 4.2.1.17). Catalysed by enoyl-CoA hydratase: ECHS1; enoyl-CoA hydratase / 3-hydroxyacyl-CoA dehydrogenase / 3,2-trans-enoyl-CoA isomerase: EHHADH; enoyl-CoA hydratase / long-chain 3-hydroxyacyl-CoA dehydrogenase: HADHA.
27. (S)-3-Hydroxybutanoyl-CoA <=> Acetoacetyl-CoA. (S)-3-Hydroxybutanoyl-CoA + NAD+ <=> Acetoacetyl-CoA + NADH + H+ (R01975, EC 1.1.1.35). Catalysed by 3-hydroxyacyl-CoA dehydrogenase: HADH; enoyl-CoA hydratase / 3-hydroxyacyl-CoA dehydrogenase / 3,2-trans-enoyl-CoA isomerase: EHHADH.
28. Acetoacetyl-CoA <=> Acetyl-CoA. 2 Acetyl-CoA <=> CoA + Acetoacetyl-CoA (R00238, EC 2.3.1.16, 2.3.1.9). Catalysed by acetyl-CoA C-acetyltransferase: ACAT2, ACAT1; acetyl-CoA acyltransferase 2: ACAA2; acetyl-CoA acyltransferase: HADHB; acetyl-CoA acyltransferase 1: ACAA1.

Fatty acid elongation in mitochondria (module M00085, complete in this genome):
1. Acyl-CoA + Acetyl-CoA => 3-Oxoacyl-CoA. Acyl-CoA + Acetyl-CoA <=> CoA + 3-Oxoacyl-CoA (R00391, EC 2.3.1.16). Catalysed by acetyl-CoA acyltransferase 2: ACAA2; acetyl-CoA acyltransferase: HADHB.
2. 3-Oxoacyl-CoA => (3S)-3-Hydroxyacyl-CoA. (3S)-3-Hydroxyacyl-CoA + NAD+ <=> 3-Oxoacyl-CoA + NADH + H+ (R01778, EC 1.1.1.211, 1.1.1.35). Catalysed by 3-hydroxyacyl-CoA dehydrogenase: HADH; enoyl-CoA hydratase / long-chain 3-hydroxyacyl-CoA dehydrogenase: HADHA.
3. (3S)-3-Hydroxyacyl-CoA => trans-2,3-Dehydroacyl-CoA. (3S)-3-Hydroxyacyl-CoA <=> trans-2,3-Dehydroacyl-CoA + H2O (R02685, EC 4.2.1.17). Catalysed by enoyl-CoA hydratase: ECHS1; enoyl-CoA hydratase / long-chain 3-hydroxyacyl-CoA dehydrogenase: HADHA.
4. trans-2,3-Dehydroacyl-CoA => Acyl-CoA. Acyl-CoA + NADP+ <=> trans-2,3-Dehydroacyl-CoA + NADPH + H+ (R07162, EC 1.3.1.38). Catalysed by mitochondrial enoyl-[acyl-carrier protein] reductase / trans-2-enoyl-CoA reductase: MECR (100917241).
5. From the substrate of step 1: Butanoyl-CoA + Acetyl-CoA <=> 3-Oxohexanoyl-CoA. Reaction R01177 (ACAT2, ACAT1, ACAA2, HADHB, ACAA1), as in step 24 of module M00087.
6. 3-Oxohexanoyl-CoA <=> (S)-Hydroxyhexanoyl-CoA. Reaction R04748 (HADH, EHHADH, HADHA), as in step 23 of module M00087.
7. (S)-Hydroxyhexanoyl-CoA <=> trans-Hex-2-enoyl-CoA. Reaction R04749 (ECHS1, EHHADH, HADHA), as in step 22 of module M00087.
8. trans-Hex-2-enoyl-CoA => Hexanoyl-CoA. trans-Hex-2-enoyl-CoA + NADPH + H+ <=> Hexanoyl-CoA + NADP+ (R06985, EC 1.3.1.38). Catalysed by mitochondrial enoyl-[acyl-carrier protein] reductase / trans-2-enoyl-CoA reductase: MECR.
9. Hexanoyl-CoA + Acetyl-CoA <=> 3-Oxooctanoyl-CoA. Reaction R04747 (ACAA2, HADHB, ACAA1), as in step 20 of module M00087.
10. 3-Oxooctanoyl-CoA <=> (S)-3-Hydroxyoctanoyl-CoA. Reaction R04745 (HADH, EHHADH, HADHA), as in step 19 of module M00087.
11. (S)-3-Hydroxyoctanoyl-CoA <=> trans-Oct-2-enoyl-CoA. Reaction R04746 (ECHS1, EHHADH, HADHA), as in step 18 of module M00087.
12. trans-Oct-2-enoyl-CoA => Octanoyl-CoA. Octanoyl-CoA + NADP+ <=> trans-Oct-2-enoyl-CoA + NADPH + H+ (R03776, EC 1.3.1.38). Catalysed by mitochondrial enoyl-[acyl-carrier protein] reductase / trans-2-enoyl-CoA reductase: MECR.
13. Octanoyl-CoA + Acetyl-CoA <=> 3-Oxodecanoyl-CoA. Reaction R03778 (ACAA2, HADHB, ACAA1), as in step 16 of module M00087.
14. 3-Oxodecanoyl-CoA <=> (S)-Hydroxydecanoyl-CoA. Reaction R04743 (HADH, EHHADH, HADHA), as in step 15 of module M00087.
15. (S)-Hydroxydecanoyl-CoA <=> trans-Dec-2-enoyl-CoA. Reaction R04744 (ECHS1, EHHADH, HADHA), as in step 14 of module M00087.
16. trans-Dec-2-enoyl-CoA => Decanoyl-CoA. Decanoyl-CoA + NADP+ <=> trans-Dec-2-enoyl-CoA + NADPH + H+ (R04753, EC 1.3.1.38). Catalysed by mitochondrial enoyl-[acyl-carrier protein] reductase / trans-2-enoyl-CoA reductase: MECR.
17. Decanoyl-CoA + Acetyl-CoA <=> 3-Oxododecanoyl-CoA. Reaction R04742 (ACAA2, HADHB, ACAA1), as in step 12 of module M00087.
18. 3-Oxododecanoyl-CoA <=> (S)-3-Hydroxydodecanoyl-CoA. Reaction R04741 (HADH, EHHADH, HADHA), as in step 11 of module M00087.
19. (S)-3-Hydroxydodecanoyl-CoA <=> 2-trans-Dodecenoyl-CoA. Reaction R04170 (ECHS1, EHHADH, HADHA), as in step 10 of module M00087.
20. 2-trans-Dodecenoyl-CoA => Lauroyl-CoA. Lauroyl-CoA + NADP+ <=> 2-trans-Dodecenoyl-CoA + NADPH + H+ (R03856, EC 1.3.1.38). Catalysed by mitochondrial enoyl-[acyl-carrier protein] reductase / trans-2-enoyl-CoA reductase: MECR.
21. Lauroyl-CoA + Acetyl-CoA <=> 3-Oxotetradecanoyl-CoA. Reaction R03858 (ACAA2, HADHB, ACAA1), as in step 8 of module M00087.
22. 3-Oxotetradecanoyl-CoA <=> (S)-3-Hydroxytetradecanoyl-CoA. Reaction R04739 (HADH, EHHADH, HADHA), as in step 7 of module M00087.
23. (S)-3-Hydroxytetradecanoyl-CoA <=> trans-Tetradec-2-enoyl-CoA. Reaction R04740 (ECHS1, EHHADH, HADHA), as in step 6 of module M00087.
24. trans-Tetradec-2-enoyl-CoA => Tetradecanoyl-CoA. Tetradecanoyl-CoA + NADP+ <=> trans-Tetradec-2-enoyl-CoA + NADPH + H+ (R03989, EC 1.3.1.38). Catalysed by mitochondrial enoyl-[acyl-carrier protein] reductase / trans-2-enoyl-CoA reductase: MECR.
25. Tetradecanoyl-CoA + Acetyl-CoA <=> 3-Oxopalmitoyl-CoA. Reaction R03991 (ACAA2, HADHB, ACAA1), as in step 4 of module M00087.
26. 3-Oxopalmitoyl-CoA <=> (S)-3-Hydroxyhexadecanoyl-CoA. Reaction R04737 (HADH, EHHADH, HADHA), as in step 3 of module M00087.
27. (S)-3-Hydroxyhexadecanoyl-CoA <=> trans-Hexadec-2-enoyl-CoA. Reaction R04738 (ECHS1, EHHADH, HADHA), as in step 2 of module M00087.
28. trans-Hexadec-2-enoyl-CoA => Palmitoyl-CoA. Palmitoyl-CoA + NADP+ <=> trans-Hexadec-2-enoyl-CoA + NADPH + H+ (R01278, EC 1.3.1.38). Catalysed by mitochondrial enoyl-[acyl-carrier protein] reductase / trans-2-enoyl-CoA reductase: MECR.

beta-Oxidation, peroxisome, VLCFA (module M00861, complete in this genome):
1. (6Z,9Z,12Z,15Z,18Z,21Z)-Tetracosahexaenoyl-CoA => (2E,6Z,9Z,12Z,15Z,18Z,21Z)-Tetracosaheptaenoyl-CoA. (6Z,9Z,12Z,15Z,18Z,21Z)-Tetracosahexaenoyl-CoA + Oxygen <=> (2E,6Z,9Z,12Z,15Z,18Z,21Z)-Tetracosaheptaenoyl-CoA + Hydrogen peroxide (R07934, EC 1.3.3.6). Catalysed by acyl-CoA oxidase: 100926515, 100926778, ACOX1.
2. (2E,6Z,9Z,12Z,15Z,18Z,21Z)-Tetracosaheptaenoyl-CoA => (3R,6Z,9Z,12Z,15Z,18Z,21Z)-3-Hydroxytetracosahexaenoyl-CoA. (3R,6Z,9Z,12Z,15Z,18Z,21Z)-3-Hydroxytetracosahexaenoyl-CoA <=> (2E,6Z,9Z,12Z,15Z,18Z,21Z)-Tetracosaheptaenoyl-CoA + H2O (R07935, EC 4.2.1.119). Catalysed by (3R)-3-hydroxyacyl-CoA dehydrogenase / 3a,7a,12a-trihydroxy-5b-cholest-24-enoyl-CoA hydratase / enoyl-CoA hydratase 2: HSD17B4 (100932771).
3. (3R,6Z,9Z,12Z,15Z,18Z,21Z)-3-Hydroxytetracosahexaenoyl-CoA => (6Z,9Z,12Z,15Z,18Z,21Z)-3-Oxotetracosahexaenoyl-CoA. (3R,6Z,9Z,12Z,15Z,18Z,21Z)-3-Hydroxytetracosahexaenoyl-CoA + NAD+ <=> (6Z,9Z,12Z,15Z,18Z,21Z)-3-Oxotetracosahexaenoyl-CoA + NADH + H+ (R07936, EC 1.1.1.-). Catalysed by (3R)-3-hydroxyacyl-CoA dehydrogenase / 3a,7a,12a-trihydroxy-5b-cholest-24-enoyl-CoA hydratase / enoyl-CoA hydratase 2: HSD17B4.
4. (6Z,9Z,12Z,15Z,18Z,21Z)-3-Oxotetracosahexaenoyl-CoA => (4Z,7Z,10Z,13Z,16Z,19Z)-Docosahexaenoyl-CoA. (4Z,7Z,10Z,13Z,16Z,19Z)-Docosahexaenoyl-CoA + Acetyl-CoA <=> CoA + (6Z,9Z,12Z,15Z,18Z,21Z)-3-Oxotetracosahexaenoyl-CoA (R07937, EC 2.3.1.16, 2.3.1.176). Catalysed by acetyl-CoA acyltransferase 1: ACAA1; sterol carrier protein 2: SCP2 (100922562).
5. New starting compound: (6Z,9Z,12Z,15Z,18Z)-Tetracosapentaenoyl-CoA => (2E,6Z,9Z,12Z,15Z,18Z)-Tetracosahexaenoyl-CoA. (6Z,9Z,12Z,15Z,18Z)-Tetracosapentaenoyl-CoA + Oxygen <=> (2E,6Z,9Z,12Z,15Z,18Z)-Tetracosahexaenoyl-CoA + Hydrogen peroxide (R07950, EC 1.3.3.6). Catalysed by acyl-CoA oxidase: 100926515, 100926778, ACOX1.
6. (2E,6Z,9Z,12Z,15Z,18Z)-Tetracosahexaenoyl-CoA => (3R,6Z,9Z,12Z,15Z,18Z)-3-Hydroxytetracosapentaenoyl-CoA. (3R,6Z,9Z,12Z,15Z,18Z)-3-Hydroxytetracosapentaenoyl-CoA <=> (2E,6Z,9Z,12Z,15Z,18Z)-Tetracosahexaenoyl-CoA + H2O (R07951, EC 4.2.1.119). Catalysed by (3R)-3-hydroxyacyl-CoA dehydrogenase / 3a,7a,12a-trihydroxy-5b-cholest-24-enoyl-CoA hydratase / enoyl-CoA hydratase 2: HSD17B4.
7. (3R,6Z,9Z,12Z,15Z,18Z)-3-Hydroxytetracosapentaenoyl-CoA => (6Z,9Z,12Z,15Z,18Z)-3-Oxotetracosapentaenoyl-CoA. (3R,6Z,9Z,12Z,15Z,18Z)-3-Hydroxytetracosapentaenoyl-CoA + NAD+ <=> (6Z,9Z,12Z,15Z,18Z)-3-Oxotetracosapentaenoyl-CoA + NADH + H+ (R07952, EC 1.1.1.-). Catalysed by (3R)-3-hydroxyacyl-CoA dehydrogenase / 3a,7a,12a-trihydroxy-5b-cholest-24-enoyl-CoA hydratase / enoyl-CoA hydratase 2: HSD17B4.
8. (6Z,9Z,12Z,15Z,18Z)-3-Oxotetracosapentaenoyl-CoA => (4Z,7Z,10Z,13Z,16Z)-Docosapentaenoyl-CoA. (4Z,7Z,10Z,13Z,16Z)-Docosapentaenoyl-CoA + Acetyl-CoA <=> CoA + (6Z,9Z,12Z,15Z,18Z)-3-Oxotetracosapentaenoyl-CoA (R07953, EC 2.3.1.16, 2.3.1.176). Catalysed by acetyl-CoA acyltransferase 1: ACAA1; sterol carrier protein 2: SCP2.

Fatty acid biosynthesis, initiation (module M00082, partly present):
1. Acetyl-CoA => Malonyl-CoA. ATP + Acetyl-CoA + HCO3- <=> ADP + Orthophosphate + Malonyl-CoA (R00742, EC 6.4.1.2). Catalysed by acetyl-CoA carboxylase / biotin carboxylase 1: ACACA (100934099).
2. Malonyl-CoA => Malonyl-[acyl-carrier protein]. Malonyl-CoA + Acyl-carrier protein <=> CoA + Malonyl-[acyl-carrier protein] (R01626, EC 2.3.1.39). Catalysed by [acyl-carrier-protein] S-malonyltransferase: MCAT (100913971).
3. From the substrate of step 1: Acetyl-CoA => Acetyl-[acyl-carrier protein]. Reaction R01624. No gene is listed for this step.
4. Acetyl-[acyl-carrier protein] + Malonyl-[acyl-carrier protein] => Acetoacetyl-[acp]. Acetyl-[acyl-carrier protein] + Malonyl-[acyl-carrier protein] <=> Acetoacetyl-[acp] + CO2 + Acyl-carrier protein (R04355, EC 2.3.1.179). Catalysed by 3-oxoacyl-[acyl-carrier-protein] synthase II: OXSM (100929089).

Further reactions:
Acetoacetyl-[acp] => (3R)-3-Hydroxybutanoyl-[acyl-carrier protein]. (3R)-3-Hydroxybutanoyl-[acyl-carrier protein] + NADP+ <=> Acetoacetyl-[acp] + NADPH + H+ (R04533, EC 1.1.1.-). Catalysed by carbonyl reductase 4 / 3-oxoacyl-[acyl-carrier protein] reductase beta subunit: CBR4 (100917532).
(3R)-3-Hydroxybutanoyl-[acyl-carrier protein] => But-2-enoyl-[acyl-carrier protein]. (3R)-3-Hydroxybutanoyl-[acyl-carrier protein] <=> But-2-enoyl-[acyl-carrier protein] + H2O (R04428, EC 4.2.1.-). Catalysed by 3-hydroxyacyl-thioester dehydratase, animal type: HTD2 (111719548).
But-2-enoyl-[acyl-carrier protein] => Butyryl-[acp]. Butyryl-[acp] + NADP+ <=> But-2-enoyl-[acyl-carrier protein] + NADPH + H+ (R04430, EC 1.3.1.-). Catalysed by mitochondrial enoyl-[acyl-carrier protein] reductase / trans-2-enoyl-CoA reductase: MECR.
Butyryl-[acp] + Malonyl-[acyl-carrier protein] => 3-Oxohexanoyl-[acp]. Butyryl-[acp] + Malonyl-[acyl-carrier protein] <=> 3-Oxohexanoyl-[acp] + CO2 + Acyl-carrier protein (R04952, EC 2.3.1.179). Catalysed by 3-oxoacyl-[acyl-carrier-protein] synthase II: OXSM.
3-Oxohexanoyl-[acp] => (3R)-3-Hydroxyhexanoyl-[acyl-carrier protein]. (3R)-3-Hydroxyhexanoyl-[acyl-carrier protein] + NADP+ <=> 3-Oxohexanoyl-[acp] + NADPH + H+ (R04953, EC 1.1.1.-). Catalysed by carbonyl reductase 4 / 3-oxoacyl-[acyl-carrier protein] reductase beta subunit: CBR4.
(3R)-3-Hydroxyhexanoyl-[acyl-carrier protein] => trans-Hex-2-enoyl-[acp]. (3R)-3-Hydroxyhexanoyl-[acyl-carrier protein] <=> trans-Hex-2-enoyl-[acp] + H2O (R04954, EC 4.2.1.-). Catalysed by 3-hydroxyacyl-thioester dehydratase, animal type: HTD2.
trans-Hex-2-enoyl-[acp] => Hexanoyl-[acp]. Hexanoyl-[acp] + NADP+ <=> trans-Hex-2-enoyl-[acp] + NADPH + H+ (R04956, EC 1.3.1.-). Catalysed by mitochondrial enoyl-[acyl-carrier protein] reductase / trans-2-enoyl-CoA reductase: MECR.
Hexanoyl-[acp] + Malonyl-[acyl-carrier protein] => 3-Oxooctanoyl-[acp]. Hexanoyl-[acp] + Malonyl-[acyl-carrier protein] <=> 3-Oxooctanoyl-[acp] + CO2 + Acyl-carrier protein (R04957, EC 2.3.1.179). Catalysed by 3-oxoacyl-[acyl-carrier-protein] synthase II: OXSM.
3-Oxooctanoyl-[acp] => (3R)-3-Hydroxyoctanoyl-[acyl-carrier protein]. (3R)-3-Hydroxyoctanoyl-[acyl-carrier protein] + NADP+ <=> 3-Oxooctanoyl-[acp] + NADPH + H+ (R04536, EC 1.1.1.-). Catalysed by carbonyl reductase 4 / 3-oxoacyl-[acyl-carrier protein] reductase beta subunit: CBR4.
(3R)-3-Hydroxyoctanoyl-[acyl-carrier protein] => trans-Oct-2-enoyl-[acp]. (3R)-3-Hydroxyoctanoyl-[acyl-carrier protein] <=> trans-Oct-2-enoyl-[acp] + H2O (R04537, EC 4.2.1.-). Catalysed by 3-hydroxyacyl-thioester dehydratase, animal type: HTD2.
trans-Oct-2-enoyl-[acp] => Octanoyl-[acp]. Octanoyl-[acp] + NADP+ <=> trans-Oct-2-enoyl-[acp] + NADPH + H+ (R04959, EC 1.3.1.-). Catalysed by mitochondrial enoyl-[acyl-carrier protein] reductase / trans-2-enoyl-CoA reductase: MECR.
Octanoyl-[acp] + Malonyl-[acyl-carrier protein] => 3-Oxodecanoyl-[acp]. Octanoyl-[acp] + Malonyl-[acyl-carrier protein] <=> 3-Oxodecanoyl-[acp] + CO2 + Acyl-carrier protein (R04960, EC 2.3.1.179). Catalysed by 3-oxoacyl-[acyl-carrier-protein] synthase II: OXSM.
3-Oxodecanoyl-[acp] => (3R)-3-Hydroxydecanoyl-[acyl-carrier protein]. (3R)-3-Hydroxydecanoyl-[acyl-carrier protein] + NADP+ <=> 3-Oxodecanoyl-[acp] + NADPH (R04534, EC 1.1.1.-). Catalysed by carbonyl reductase 4 / 3-oxoacyl-[acyl-carrier protein] reductase beta subunit: CBR4.
(3R)-3-Hydroxydecanoyl-[acyl-carrier protein] => trans-Dec-2-enoyl-[acp]. (3R)-3-Hydroxydecanoyl-[acyl-carrier protein] <=> trans-Dec-2-enoyl-[acp] + H2O (R04535, EC 4.2.1.-). Catalysed by 3-hydroxyacyl-thioester dehydratase, animal type: HTD2.
trans-Dec-2-enoyl-[acp] => Decanoyl-[acp]. Decanoyl-[acp] + NADP+ <=> trans-Dec-2-enoyl-[acp] + NADPH + H+ (R04962, EC 1.3.1.-). Catalysed by mitochondrial enoyl-[acyl-carrier protein] reductase / trans-2-enoyl-CoA reductase: MECR.
Decanoyl-[acp] + Malonyl-[acyl-carrier protein] => 3-Oxododecanoyl-[acp]. Decanoyl-[acp] + Malonyl-[acyl-carrier protein] <=> 3-Oxododecanoyl-[acp] + CO2 + Acyl-carrier protein (R04963, EC 2.3.1.179). Catalysed by 3-oxoacyl-[acyl-carrier-protein] synthase II: OXSM.
3-Oxododecanoyl-[acp] => (3R)-3-Hydroxydodecanoyl-[acyl-carrier protein]. (3R)-3-Hydroxydodecanoyl-[acyl-carrier protein] + NADP+ <=> 3-Oxododecanoyl-[acp] + NADPH + H+ (R04964, EC 1.1.1.-). Catalysed by carbonyl reductase 4 / 3-oxoacyl-[acyl-carrier protein] reductase beta subunit: CBR4.
(3R)-3-Hydroxydodecanoyl-[acyl-carrier protein] => trans-Dodec-2-enoyl-[acp]. (3R)-3-Hydroxydodecanoyl-[acyl-carrier protein] <=> trans-Dodec-2-enoyl-[acp] + H2O (R04965, EC 4.2.1.-). Catalysed by 3-hydroxyacyl-thioester dehydratase, animal type: HTD2.
trans-Dodec-2-enoyl-[acp] => Dodecanoyl-[acyl-carrier protein]. Dodecanoyl-[acyl-carrier protein] + NADP+ <=> trans-Dodec-2-enoyl-[acp] + NADPH + H+ (R04725, EC 1.3.1.-). Catalysed by mitochondrial enoyl-[acyl-carrier protein] reductase / trans-2-enoyl-CoA reductase: MECR.
Dodecanoyl-[acyl-carrier protein] + Malonyl-[acyl-carrier protein] => 3-Oxotetradecanoyl-[acp]. Dodecanoyl-[acyl-carrier protein] + Malonyl-[acyl-carrier protein] <=> 3-Oxotetradecanoyl-[acp] + CO2 + Acyl-carrier protein (R04726, EC 2.3.1.179). Catalysed by 3-oxoacyl-[acyl-carrier-protein] synthase II: OXSM.
3-Oxotetradecanoyl-[acp] => (3R)-3-Hydroxytetradecanoyl-[acyl-carrier protein]. (3R)-3-Hydroxytetradecanoyl-[acyl-carrier protein] + NADP+ <=> 3-Oxotetradecanoyl-[acp] + NADPH + H+ (R04566, EC 1.1.1.-). Catalysed by carbonyl reductase 4 / 3-oxoacyl-[acyl-carrier protein] reductase beta subunit: CBR4.
(3R)-3-Hydroxytetradecanoyl-[acyl-carrier protein] => trans-Tetradec-2-enoyl-[acp]. (3R)-3-Hydroxytetradecanoyl-[acyl-carrier protein] <=> trans-Tetradec-2-enoyl-[acp] + H2O (R04568, EC 4.2.1.-). Catalysed by 3-hydroxyacyl-thioester dehydratase, animal type: HTD2.
trans-Tetradec-2-enoyl-[acp] => Tetradecanoyl-[acp]. Tetradecanoyl-[acp] + NADP+ <=> trans-Tetradec-2-enoyl-[acp] + NADPH + H+ (R04967, EC 1.3.1.-). Catalysed by mitochondrial enoyl-[acyl-carrier protein] reductase / trans-2-enoyl-CoA reductase: MECR.
Tetradecanoyl-[acp] + Malonyl-[acyl-carrier protein] => 3-Oxohexadecanoyl-[acp]. Tetradecanoyl-[acp] + Malonyl-[acyl-carrier protein] <=> 3-Oxohexadecanoyl-[acp] + CO2 + Acyl-carrier protein (R04968, EC 2.3.1.179). Catalysed by 3-oxoacyl-[acyl-carrier-protein] synthase II: OXSM.
3-Oxohexadecanoyl-[acp] => (3R)-3-Hydroxypalmitoyl-[acyl-carrier protein]. (3R)-3-Hydroxypalmitoyl-[acyl-carrier protein] + NADP+ <=> 3-Oxohexadecanoyl-[acp] + NADPH + H+ (R04543, EC 1.1.1.-). Catalysed by carbonyl reductase 4 / 3-oxoacyl-[acyl-carrier protein] reductase beta subunit: CBR4.
(3R)-3-Hydroxypalmitoyl-[acyl-carrier protein] => trans-Hexadec-2-enoyl-[acp]. (3R)-3-Hydroxypalmitoyl-[acyl-carrier protein] <=> trans-Hexadec-2-enoyl-[acp] + H2O (R04544, EC 4.2.1.-). Catalysed by 3-hydroxyacyl-thioester dehydratase, animal type: HTD2.
trans-Hexadec-2-enoyl-[acp] => Hexadecanoyl-[acp]. Hexadecanoyl-[acp] + NADP+ <=> trans-Hexadec-2-enoyl-[acp] + NADPH + H+ (R04970, EC 1.3.1.-). Catalysed by mitochondrial enoyl-[acyl-carrier protein] reductase / trans-2-enoyl-CoA reductase: MECR.
Hexadecanoic acid => Palmitoyl-CoA. ATP + Hexadecanoic acid + CoA <=> AMP + Palmitoyl-CoA + Diphosphate (R01280, EC 6.2.1.3). Catalysed by long-chain-fatty-acid---CoA ligase: ACSL3 (100920204), ACSL1 (100920579), ACSL4 (100929527), ACSL5 (100931711), ACSL6 (100932228); long-chain-fatty-acid---CoA ligase: ACSBG1 (100922242), ACSBG2 (100928000), 100928262.
Hexadecanoyl-[acp] => 3-Oxostearoyl-[acp]. Hexadecanoyl-[acp] + Malonyl-[acyl-carrier protein] <=> 3-Oxostearoyl-[acp] + Acyl-carrier protein + CO2 (R07762, EC 2.3.1.179, 2.3.1.199). Catalysed by 3-oxoacyl-[acyl-carrier-protein] synthase II: OXSM; elongation of very long chain fatty acids protein 6: ELOVL6 (100932904).
Palmitoyl-CoA => Hexadecanoic acid. Palmitoyl-CoA + H2O <=> CoA + Hexadecanoic acid (R01274, EC 3.1.2.22). Catalysed by palmitoyl-protein thioesterase: PPT1 (100917850), PPT2 (100933490).
Palmitoyl-CoA => 3-Oxostearoyl-CoA. Malonyl-CoA + Palmitoyl-CoA <=> 3-Oxostearoyl-CoA + CoA + CO2 (R07758, EC 2.3.1.199). Catalysed by elongation of very long chain fatty acids protein 6: ELOVL6.
3-Oxostearoyl-CoA => 3-Hydroxyoctadecanoyl-CoA. 3-Oxostearoyl-CoA + NADPH + H+ <=> 3-Hydroxyoctadecanoyl-CoA + NADP+ (R07759, EC 1.1.1.330). Catalysed by 17beta-estradiol 17-dehydrogenase / very-long-chain 3-oxoacyl-CoA reductase: HSD17B12 (100917982), 100923950.
3-Hydroxyoctadecanoyl-CoA => (2E)-Octadecenoyl-CoA. 3-Hydroxyoctadecanoyl-CoA <=> (2E)-Octadecenoyl-CoA + H2O (R07760, EC 4.2.1.134). Catalysed by very-long-chain (3R)-3-hydroxyacyl-CoA dehydratase: HACD4 (100917310), HACD3 (100919102), HACD1 (100932461).
(2E)-Octadecenoyl-CoA => Stearoyl-CoA. (2E)-Octadecenoyl-CoA + NADPH + H+ <=> Stearoyl-CoA + NADP+ (R07761, EC 1.3.1.93). Catalysed by very-long-chain enoyl-CoA reductase: TECR (100914010), 116423386.
Links Stearoyl-CoA and Oleoyl-CoA. Stearoyl-CoA + 2 Ferrocytochrome b5 + Oxygen + 2 H+ <=> Oleoyl-CoA + 2 Ferricytochrome b5 + 2 H2O (R02222, EC 1.14.19.1). Catalysed by stearoyl-CoA desaturase (Delta-9 desaturase): SCD (100918255), SCD5 (116419719).
Linoleoyl-CoA => gamma-Linolenoyl-CoA. Linoleoyl-CoA + 2 Ferrocytochrome b5 + Oxygen + 2 H+ <=> gamma-Linolenoyl-CoA + 2 Ferricytochrome b5 + 2 H2O (R03814, EC 1.14.19.3). Catalysed by acyl-CoA 6-desaturase (Delta-6 desaturase): FADS2 (100930034).
(9Z,12Z,15Z)-Octadecatrienoyl-CoA => (6Z,9Z,12Z,15Z)-Octadecatetraenoyl-CoA. (9Z,12Z,15Z)-Octadecatrienoyl-CoA + 2 Ferrocytochrome b5 + Oxygen + 2 H+ <=> (6Z,9Z,12Z,15Z)-Octadecatetraenoyl-CoA + 2 Ferricytochrome b5 + 2 H2O (R07933, EC 1.14.19.3). Catalysed by acyl-CoA 6-desaturase (Delta-6 desaturase): FADS2.
Oleoyl-CoA => (6Z,9Z)-Octadecadienoyl-CoA. Oleoyl-CoA + 2 Ferrocytochrome b5 + Oxygen + 2 H+ <=> (6Z,9Z)-Octadecadienoyl-CoA + 2 Ferricytochrome b5 + 2 H2O (R12167, EC 1.14.19.3). Catalysed by acyl-CoA 6-desaturase (Delta-6 desaturase): FADS2.
L-Palmitoylcarnitine => Palmitoyl-CoA. Palmitoyl-CoA + L-Carnitine <=> CoA + L-Palmitoylcarnitine (R01923, EC 2.3.1.21). Catalysed by carnitine O-palmitoyltransferase 1, liver isoform: CPT1A (100931262); carnitine O-palmitoyltransferase 2: CPT2 (100921521), 100921785, 100927393; carnitine O-palmitoyltransferase 1, muscle isoform: CPT1B (100930017); carnitine O-palmitoyltransferase 1, brain isoform: CPT1C (105749969).
(9Z,12Z,15Z,18Z,21Z)-Tetracosapentaenoyl-CoA => (6Z,9Z,12Z,15Z,18Z,21Z)-Tetracosahexaenoyl-CoA. (9Z,12Z,15Z,18Z,21Z)-Tetracosapentaenoyl-CoA + 2 Ferrocytochrome b5 + Oxygen + 2 H+ <=> (6Z,9Z,12Z,15Z,18Z,21Z)-Tetracosahexaenoyl-CoA + 2 Ferricytochrome b5 + 2 H2O (R11110, EC 1.14.19.3). Catalysed by acyl-CoA 6-desaturase (Delta-6 desaturase): FADS2.
(9Z,12Z,15Z,18Z)-Tetracosatetraenoyl-CoA => (6Z,9Z,12Z,15Z,18Z)-Tetracosapentaenoyl-CoA. (9Z,12Z,15Z,18Z)-Tetracosatetraenoyl-CoA + 2 Ferrocytochrome b5 + Oxygen + 2 H+ <=> (6Z,9Z,12Z,15Z,18Z)-Tetracosapentaenoyl-CoA + 2 Ferricytochrome b5 + 2 H2O (R11111, EC 1.14.19.3). Catalysed by acyl-CoA 6-desaturase (Delta-6 desaturase): FADS2.
Icosenoyl-CoA => (8Z,11Z)-Icosadienoyl-CoA. Icosenoyl-CoA + 2 Ferrocytochrome b5 + Oxygen + 2 H+ <=> (8Z,11Z)-Icosadienoyl-CoA + 2 Ferricytochrome b5 + 2 H2O (R12168, EC 1.14.19.3). Catalysed by acyl-CoA 6-desaturase (Delta-6 desaturase): FADS2.
(8Z,11Z)-Icosadienoyl-CoA => (5Z,8Z,11Z)-Icosatrienoyl-CoA. (8Z,11Z)-Icosadienoyl-CoA + 2 Ferrocytochrome b5 + Oxygen + 2 H+ <=> (5Z,8Z,11Z)-Icosatrienoyl-CoA + 2 Ferricytochrome b5 + 2 H2O (R12169, EC 1.14.19.44). Catalysed by acyl-CoA (8-3)-desaturase (Delta-5 desaturase): FADS1 (100922163).
(11Z,14Z,17Z)-Icosatrienoyl-CoA => (8Z,11Z,14Z,17Z)-Icosatetraenoyl-CoA. (11Z,14Z,17Z)-Icosatrienoyl-CoA + 2 Ferrocytochrome b5 + Oxygen + 2 H+ <=> (8Z,11Z,14Z,17Z)-Icosatetraenoyl-CoA + 2 Ferricytochrome b5 + 2 H2O (R12170, EC 1.14.19.3). Catalysed by acyl-CoA 6-desaturase (Delta-6 desaturase): FADS2.
(8Z,11Z,14Z,17Z)-Icosatetraenoyl-CoA => (5Z,8Z,11Z,14Z,17Z)-Icosapentaenoyl-CoA. (8Z,11Z,14Z,17Z)-Icosatetraenoyl-CoA + 2 Ferrocytochrome b5 + Oxygen + 2 H+ <=> (5Z,8Z,11Z,14Z,17Z)-Icosapentaenoyl-CoA + 2 Ferricytochrome b5 + 2 H2O (R11060, EC 1.14.19.44). Catalysed by acyl-CoA (8-3)-desaturase (Delta-5 desaturase): FADS1.
(11Z,14Z)-Icosadienoyl-CoA => 8,11,14-Eicosatrienoyl-CoA. (11Z,14Z)-Icosadienoyl-CoA + 2 Ferrocytochrome b5 + Oxygen + 2 H+ <=> 8,11,14-Eicosatrienoyl-CoA + 2 Ferricytochrome b5 + 2 H2O (R12171, EC 1.14.19.3). Catalysed by acyl-CoA 6-desaturase (Delta-6 desaturase): FADS2.
8,11,14-Eicosatrienoyl-CoA => Arachidonyl-CoA. 8,11,14-Eicosatrienoyl-CoA + 2 Ferrocytochrome b5 + Oxygen + 2 H+ <=> Arachidonyl-CoA + 2 Ferricytochrome b5 + 2 H2O (R11059, EC 1.14.19.44). Catalysed by acyl-CoA (8-3)-desaturase (Delta-5 desaturase): FADS1.
Malonate => Malonyl-CoA. ATP + Malonate + CoA <=> AMP + Diphosphate + Malonyl-CoA (R12300, EC 6.2.1.76, 6.2.1.-). Catalysed by malonyl-CoA/methylmalonyl-CoA synthetase: ACSF3 (100934834).

Other genes on the map:
ELOVL2 (100922613): elongation of very long chain fatty acids protein 2 isoform X1 [K10205; EC 2.3.1.199]
ELOVL5 (100927609): elongation of very long chain fatty acids protein 5 [K10244; EC 2.3.1.199]
ELOVL1 (100920560): elongation of very long chain fatty acids protein 1 [K10247; EC 2.3.1.199]
ELOVL3 (100923989): elongation of very long chain fatty acids protein 3 [K10248; EC 2.3.1.199]
ELOVL4 (100928562): elongation of very long chain fatty acids protein 4 [K10249; EC 2.3.1.199]
ELOVL7 (100916522): elongation of very long chain fatty acids protein 7 [K10250; EC 2.3.1.199]
HSD17B8 (100914913): estradiol 17-beta-dehydrogenase 8 [K13370; EC 1.1.1.62, 1.1.1.239]

Modules complete in this genome:
beta-Oxidation, acyl-CoA synthesis (M00086)
Fatty acid elongation in endoplasmic reticulum (M00415)
Fatty acid elongation in mitochondria (M00085)
beta-Oxidation (M00087)
beta-Oxidation, peroxisome, VLCFA (M00861)
Fatty acid biosynthesis in mitochondria, animals (M00873)
